Arginine Biosynthesis in Cytophaga hutchinsonii ATCC 33406
Subsystem of Cytophaga hutchinsonii ATCC 33406 SEED model (ModelSEED/ProjectNotebooks), a genome-scale metabolic model of Cytophaga hutchinsonii ATCC 33406. It holds 7 reactions and 7 genes.

reaction | equation | compartment | EC | gene rule | PMID
N2-Acetyl-L-ornithine:2-oxoglutarate aminotransferase | 2-Oxoglutarate + N-Acetylornithine ⇌ L-Glutamate + 2-Acetamido-5-oxopentanoate | cytosol | 2.6.1.11 | peg.2949 | -
N2-Acetyl-L-ornithine amidohydrolase | H2O + N-Acetylornithine ⇌ Acetate + Ornithine | cytosol | 3.5.1.14 | peg.2953 | -
Carbamoyl-phosphate:L-ornithine carbamoyltransferase | Ornithine + Carbamoylphosphate → Phosphate + 2 H+ + Citrulline | cytosol | 2.1.3.3 | peg.2951 | -
L-Citrulline:L-aspartate ligase (AMP-forming) | ATP + L-Aspartate + Citrulline ⇌ PPi + AMP + L-Argininosuccinate | cytosol | 6.3.4.5 | peg.2946 | -
N-(L-Argininosuccinate) arginie-lyase | L-Argininosuccinate ⇌ L-Arginine + Fumarate | cytosol | 4.3.2.1 | peg.2954 | -
ATP:N-acetyl-L-glutamate 5-phosphotransferase | ATP + H+ + N-Acetyl-L-glutamate ⇌ ADP + n-acetylglutamyl-phosphate | cytosol | 2.7.2.8 | peg.2952 | -
N-Acetyl-L-glutamate-5-semialdehyde:NADP+ 5-oxidoreductase | NADPH + n-acetylglutamyl-phosphate → NADP + Phosphate + 2-Acetamido-5-oxopentanoate | cytosol | 1.2.1.38 | peg.2947 | -